Lactobacillus brantae DSM 23927 (Tjmoutinho/Lactobacillus): Pantothenate and CoA biosynthesis
Organism: Lacticaseibacillus brantae DSM 23927
9 reactions and 4 genes.
The model file names no subsystems; reactions are grouped by the subsystem or pathway that their identifiers have in BiGG, VMH, KEGG or MetaCyc, so a group may be only a fragment of its pathway.

1. ATP:pantothenate 4'-phosphotransferase (rxn12510_c), EC 2.7.1.33
   ATP + PAN ⇌ ADP + H+ + 4-phosphopantothenate  (cytosol)
   Genes: 1423727_._3_._peg_._1228 or 1423727_._3_._peg_._1228

2. (R)-4'-Phosphopantothenate:L-cysteine ligase (rxn09177_c), EC 6.3.2.5
   CTP + L-Cysteine + 4-phosphopantothenate → PPi + CMP + 2 H+ + (R)-4'-Phosphopantothenoyl-L-cysteine  (cytosol)
   Genes: 1423727_._3_._peg_._524

3. ATP:pantothenate 4'-phosphotransferase (rxn03047_c), EC 2.7.1.33
   ATP + N-Pantothenoylcysteine ⇌ ADP + H+ + (R)-4'-Phosphopantothenoyl-L-cysteine  (cytosol)
   Genes: 1423727_._3_._peg_._1228

4. N-[(R)-4'-Phosphopantothenoyl]-L-cysteine carboxy-lyase (rxn02341_c), EC 4.1.1.36
   H+ + (R)-4'-Phosphopantothenoyl-L-cysteine → CO2 + Phosphopantetheine  (cytosol)
   Genes: 1423727_._3_._peg_._524 and 1423727_._3_._peg_._524

5. ATP:pantetheine-4'-phosphate adenylyltransferase (rxn02175_c), EC 2.7.7.3
   ATP + Phosphopantetheine ⇌ PPi + Dephospho-CoA  (cytosol)
   Genes: 1423727_._3_._peg_._261

6. ATP:dephospho-CoA 3'-phosphotransferase (rxn00100_c), EC 2.7.1.24
   ATP + Dephospho-CoA → ADP + CoA + H+  (cytosol)
   Genes: 1423727_._3_._peg_._601

7. ATP:pantothenate 4'-phosphotransferase (rxn02128_c), EC 2.7.1.33, 2.7.1.34
   ATP + Pantetheine ⇌ ADP + H+ + Phosphopantetheine  (cytosol)
   Genes: 1423727_._3_._peg_._1228

8. (R)-4'-Phosphopantothenate:L-cysteine ligase (rxn12512_c), EC 6.3.2.5, 6.3.2.51
   ATP + L-Cysteine + 4-phosphopantothenate → PPi + AMP + 2 H+ + (R)-4'-Phosphopantothenoyl-L-cysteine  (cytosol)
   Genes: 1423727_._3_._peg_._524

9. CoA:apo-[acyl-carrier-protein] pantetheinephosphotransferase (rxn06023_c), EC 2.7.8.-, 2.7.8.7
   CoA + apo-ACP → Adenosine 3-5-bisphosphate + ACP  (cytosol)

Genes: 1423727_._3_._peg_._524, 1423727_._3_._peg_._601, 1423727_._3_._peg_._261, 1423727_._3_._peg_._1228